A KEGG organism pathway
Organism: Camellia sinensis (tea plant) (Eukaryotes > Plants > Eudicots > Tea family) (part 3 of 14)
The steps and any description are KEGG's general ones. This genome's genes are matched to them by orthology.

Reaction sequence 14:
(6) Glycine <=> L-Serine. 5,10-Methylenetetrahydrofolate + Glycine + H2O <=> Tetrahydrofolate + L-Serine (R00945, EC 2.1.2.1). Catalysed by glycine hydroxymethyltransferase: 114257873, 114268139, 114271572, 114273434, 114274060, 114274647, 114277169, 114277173, 114278493, 114282526, 114296457, 114310760, 114317956, 114323689.
(7) L-Serine + Glyoxylate <=> Hydroxypyruvate + Glycine (R00588, EC 2.6.1.45). Catalysed by alanine-glyoxylate transaminase / serine-glyoxylate transaminase / serine-pyruvate transaminase: 114263857, 114276960.
(8) Hydroxypyruvate <=> D-Glycerate. D-Glycerate + NAD+ <=> Hydroxypyruvate + NADH + H+ (R01388, EC 1.1.1.29, 1.1.1.81). Catalysed by glycerate dehydrogenase: HPR (114260301); glyoxylate/hydroxypyruvate reductase: 114270004, 114270005, 114270024, 114314980, 114314981, 114314982. Alternatively: D-Glycerate + NADP+ <=> Hydroxypyruvate + NADPH + H+ (R01392, EC 1.1.1.79, 1.1.1.81). Catalysed by glyoxylate/hydroxypyruvate reductase: 114270004, 114270005, 114270024, 114314980, 114314981, 114314982; glyoxylate/succinic semialdehyde reductase: 114296737, 114301920, GLYR2 (114317086), GLYR1 (114318799).
(9) D-Glycerate <=> 3-Phospho-D-glycerate. ATP + D-Glycerate <=> ADP + 3-Phospho-D-glycerate (R01514, EC 2.7.1.31). Catalysed by D-glycerate 3-kinase: 114302428, 114304659, 114308400.
(10) From the product of step 7: Glycine <=> Ammonia. Glycine + Tetrahydrofolate + NAD+ <=> 5,10-Methylenetetrahydrofolate + Ammonia + CO2 + NADH + H+ (R01221, EC 1.4.1.27). Catalysed by glycine cleavage system P protein (glycine dehydrogenase): 114294025, 114319217, 114322667; dihydrolipoyl dehydrogenase: 114258636, 114277661, 114291759; glycine cleavage system T protein (aminomethyltransferase): 114294074; glycine cleavage system H protein: 114265896, 114267952, 114271541, 114298477, 114304350, 114308510.

Reaction sequence 15:
(1) 5-Phospho-alpha-D-ribose 1-diphosphate <=> 1-(5-Phospho-D-ribosyl)-ATP. 1-(5-Phospho-D-ribosyl)-ATP + Diphosphate <=> ATP + 5-Phospho-alpha-D-ribose 1-diphosphate (R01071, EC 2.4.2.17). Catalysed by ATP phosphoribosyltransferase: 114284636, 114287775, 114311187.
(2) 1-(5-Phospho-D-ribosyl)-ATP <=> Phosphoribosyl-AMP. 1-(5-Phospho-D-ribosyl)-ATP + H2O <=> Phosphoribosyl-AMP + Diphosphate (R04035, EC 3.6.1.31). Catalysed by phosphoribosyl-AMP cyclohydrolase / phosphoribosyl-ATP pyrophosphohydrolase: 114313807.
(3) Phosphoribosyl-AMP <=> 5-(5-Phospho-D-ribosylaminoformimino)-1-(5-phosphoribosyl)-imidazole-4-carboxamide. Phosphoribosyl-AMP + H2O <=> 5-(5-Phospho-D-ribosylaminoformimino)-1-(5-phosphoribosyl)-imidazole-4-carboxamide (R04037, EC 3.5.4.19). Catalysed by phosphoribosyl-AMP cyclohydrolase / phosphoribosyl-ATP pyrophosphohydrolase: 114313807.
(4) 5-(5-Phospho-D-ribosylaminoformimino)-1-(5-phosphoribosyl)-imidazole-4-carboxamide <=> N-(5'-Phospho-D-1'-ribulosylformimino)-5-amino-1-(5''-phospho-D-ribosyl)-4-imidazolecarboxamide (R04640, EC 5.3.1.16). Catalysed by phosphoribosylformimino-5-aminoimidazole carboxamide ribotide isomerase: APG10 (114288411).
(5) N-(5'-Phospho-D-1'-ribulosylformimino)-5-amino-1-(5''-phospho-D-ribosyl)-4-imidazolecarboxamide <=> D-erythro-1-(Imidazol-4-yl)glycerol 3-phosphate. N-(5'-Phospho-D-1'-ribulosylformimino)-5-amino-1-(5''-phospho-D-ribosyl)-4-imidazolecarboxamide + L-Glutamine <=> D-erythro-1-(Imidazol-4-yl)glycerol 3-phosphate + 1-(5'-Phosphoribosyl)-5-amino-4-imidazolecarboxamide + L-Glutamate (R04558, EC 4.3.2.10). Catalysed by imidazole glycerol-phosphate synthase: AT-HF (114271963).
(6) D-erythro-1-(Imidazol-4-yl)glycerol 3-phosphate <=> 3-(Imidazol-4-yl)-2-oxopropyl phosphate. D-erythro-1-(Imidazol-4-yl)glycerol 3-phosphate <=> 3-(Imidazol-4-yl)-2-oxopropyl phosphate + H2O (R03457, EC 4.2.1.19). Catalysed by imidazoleglycerol-phosphate dehydratase: 114278553, 114316166.
(7) 3-(Imidazol-4-yl)-2-oxopropyl phosphate <=> L-Histidinol phosphate. L-Histidinol phosphate + 2-Oxoglutarate <=> 3-(Imidazol-4-yl)-2-oxopropyl phosphate + L-Glutamate (R03243, EC 2.6.1.9). Catalysed by histidinol-phosphate aminotransferase: 114269760, 114290029, 114322074.
(8) L-Histidinol phosphate <=> L-Histidinol. L-Histidinol phosphate + H2O <=> L-Histidinol + Orthophosphate (R03013, EC 3.1.3.15). Catalysed by inositol-phosphate phosphatase / L-galactose 1-phosphate phosphatase / histidinol-phosphatase: IMPL2 (114267151).
(9) L-Histidinol <=> L-Histidinal. L-Histidinol + NAD+ <=> L-Histidinal + NADH + H+ (R03012, EC 1.1.1.23). Catalysed by histidinol dehydrogenase: HDH (114256734), 114320957.
(10) L-Histidinal <=> L-Histidine. L-Histidinal + H2O + NAD+ <=> L-Histidine + NADH + H+ (R01163, EC 1.1.1.23). Catalysed by histidinol dehydrogenase: HDH, 114320957.

Reaction sequence 16 (genes listed for only part of it):
(1) 5-Phospho-alpha-D-ribose 1-diphosphate + L-Glutamine <=> 5-Phosphoribosylamine. 5-Phosphoribosylamine + Diphosphate + L-Glutamate <=> L-Glutamine + 5-Phospho-alpha-D-ribose 1-diphosphate + H2O (R01072, EC 2.4.2.14). Catalysed by amidophosphoribosyltransferase: 114267314, 114278562, 114307059, 114311718.
(2) 5-Phosphoribosylamine <=> 5'-Phosphoribosylglycinamide. ATP + 5-Phosphoribosylamine + Glycine <=> ADP + Orthophosphate + 5'-Phosphoribosylglycinamide (R04144, EC 6.3.4.13). Catalysed by phosphoribosylamine---glycine ligase: PUR2 (114302949), 114307815.
(3) 5'-Phosphoribosylglycinamide <=> 5'-Phosphoribosyl-N-formylglycinamide. 10-Formyltetrahydrofolate + 5'-Phosphoribosylglycinamide <=> Tetrahydrofolate + 5'-Phosphoribosyl-N-formylglycinamide (R04325, EC 2.1.2.2). Catalysed by phosphoribosylglycinamide formyltransferase: 114286016.
(4) 5'-Phosphoribosyl-N-formylglycinamide <=> 2-(Formamido)-N1-(5'-phosphoribosyl)acetamidine. ATP + 5'-Phosphoribosyl-N-formylglycinamide + L-Glutamine + H2O <=> ADP + Orthophosphate + 2-(Formamido)-N1-(5'-phosphoribosyl)acetamidine + L-Glutamate (R04463, EC 6.3.5.3). Catalysed by phosphoribosylformylglycinamidine synthase: 114287012, 114304702.
(5) 2-(Formamido)-N1-(5'-phosphoribosyl)acetamidine <=> Aminoimidazole ribotide. ATP + 2-(Formamido)-N1-(5'-phosphoribosyl)acetamidine <=> ADP + Orthophosphate + Aminoimidazole ribotide (R04208, EC 6.3.3.1). Catalysed by phosphoribosylformylglycinamidine cyclo-ligase: PUR5 (114279846).
(6) Aminoimidazole ribotide <=> 5-Carboxyamino-1-(5-phospho-D-ribosyl)imidazole. Reaction R07404. No gene is listed for this step.
(7) 5-Carboxyamino-1-(5-phospho-D-ribosyl)imidazole <=> 1-(5-Phospho-D-ribosyl)-5-amino-4-imidazolecarboxylate. Reaction R07405. No gene is listed for this step.
  Alternative to steps 6-7: Aminoimidazole ribotide <=> 1-(5-Phospho-D-ribosyl)-5-amino-4-imidazolecarboxylate. 1-(5-Phospho-D-ribosyl)-5-amino-4-imidazolecarboxylate <=> Aminoimidazole ribotide + CO2 (R04209, EC 4.1.1.21). Catalysed by phosphoribosylaminoimidazole carboxylase: 114266917.
(8) 1-(5-Phospho-D-ribosyl)-5-amino-4-imidazolecarboxylate <=> 1-(5'-Phosphoribosyl)-5-amino-4-(N-succinocarboxamide)-imidazole. ATP + 1-(5-Phospho-D-ribosyl)-5-amino-4-imidazolecarboxylate + L-Aspartate <=> ADP + Orthophosphate + 1-(5'-Phosphoribosyl)-5-amino-4-(N-succinocarboxamide)-imidazole (R04591, EC 6.3.2.6). Catalysed by phosphoribosylaminoimidazole-succinocarboxamide synthase: 114274302, PUR7 (114280231).
(9) 1-(5'-Phosphoribosyl)-5-amino-4-(N-succinocarboxamide)-imidazole <=> 1-(5'-Phosphoribosyl)-5-amino-4-imidazolecarboxamide. 1-(5'-Phosphoribosyl)-5-amino-4-(N-succinocarboxamide)-imidazole <=> Fumarate + 1-(5'-Phosphoribosyl)-5-amino-4-imidazolecarboxamide (R04559, EC 4.3.2.2). Catalysed by adenylosuccinate lyase: 114262762, 114263572, 114274913, 114291307, 114294153.
(10) 1-(5'-Phosphoribosyl)-5-amino-4-imidazolecarboxamide <=> 1-(5'-Phosphoribosyl)-5-formamido-4-imidazolecarboxamide. 10-Formyltetrahydrofolate + 1-(5'-Phosphoribosyl)-5-amino-4-imidazolecarboxamide <=> Tetrahydrofolate + 1-(5'-Phosphoribosyl)-5-formamido-4-imidazolecarboxamide (R04560, EC 2.1.2.3). Catalysed by phosphoribosylaminoimidazolecarboxamide formyltransferase / IMP cyclohydrolase: 114259639.
(11) 1-(5'-Phosphoribosyl)-5-formamido-4-imidazolecarboxamide <=> IMP. IMP + H2O <=> 1-(5'-Phosphoribosyl)-5-formamido-4-imidazolecarboxamide (R01127, EC 3.5.4.10). Catalysed by phosphoribosylaminoimidazolecarboxamide formyltransferase / IMP cyclohydrolase: 114259639.

Reaction sequence 17 (genes listed for only part of it):
(1) L-Methionine <=> S-Adenosyl-L-methionine. Orthophosphate + Diphosphate + S-Adenosyl-L-methionine <=> ATP + L-Methionine + H2O (R00177, EC 2.5.1.6). Catalysed by S-adenosylmethionine synthetase: MTO3 (114264474), 114270648, 114289492, 114296156, 114300863, 114307565.
(2) S-Adenosyl-L-methionine <=> S-Adenosylmethioninamine. S-Adenosyl-L-methionine + H+ <=> S-Adenosylmethioninamine + CO2 (R00178, EC 4.1.1.50). Catalysed by S-adenosylmethionine decarboxylase: 114263252, BUD2 (114268499), 114274750, 114275186, 114307836, 114311059.
(3) S-Adenosylmethioninamine <=> 5'-Methylthioadenosine. S-Adenosylmethioninamine + Putrescine <=> 5'-Methylthioadenosine + Spermidine (R01920, EC 2.5.1.16). Catalysed by spermidine synthase: 114261286, SPDS1 (114274457), 114285756, 114296500, 114298543, 114320283.
(4) 5'-Methylthioadenosine <=> 5-Methylthio-D-ribose. 5'-Methylthioadenosine + H2O <=> Adenine + 5-Methylthio-D-ribose (R01401, EC 3.2.2.16). Catalysed by 5'-methylthioadenosine nucleosidase: 114299229.
(5) 5-Methylthio-D-ribose <=> S-Methyl-5-thio-D-ribose 1-phosphate. ATP + 5-Methylthio-D-ribose <=> ADP + S-Methyl-5-thio-D-ribose 1-phosphate (R04143, EC 2.7.1.100). Catalysed by 5-methylthioribose kinase: MTK (114321004), 114321594.
(6) S-Methyl-5-thio-D-ribose 1-phosphate <=> S-Methyl-5-thio-D-ribulose 1-phosphate (R04420, EC 5.3.1.23). Catalysed by methylthioribose-1-phosphate isomerase: 114319161.
(7) S-Methyl-5-thio-D-ribulose 1-phosphate <=> 2,3-Diketo-5-methylthiopentyl-1-phosphate. S-Methyl-5-thio-D-ribulose 1-phosphate <=> 2,3-Diketo-5-methylthiopentyl-1-phosphate + H2O (R07392, EC 4.2.1.109). Catalysed by methylthioribulose 1-phosphate dehydratase / enolase-phosphatase E1: 114299341, 114299702, 114303792, 114316542.
(8) 2,3-Diketo-5-methylthiopentyl-1-phosphate <=> 2-Hydroxy-3-keto-5-methylthiopentenyl-1-phosphate. Reaction R07393. No gene is listed for this step.
(9) 2-Hydroxy-3-keto-5-methylthiopentenyl-1-phosphate <=> 1,2-Dihydroxy-5-(methylthio)pent-1-en-3-one. Reaction R07394. No gene is listed for this step.
  Alternative to steps 8-9: 2,3-Diketo-5-methylthiopentyl-1-phosphate <=> 1,2-Dihydroxy-5-(methylthio)pent-1-en-3-one. 2,3-Diketo-5-methylthiopentyl-1-phosphate + H2O <=> 1,2-Dihydroxy-5-(methylthio)pent-1-en-3-one + Orthophosphate (R07395, EC 3.1.3.77). Catalysed by methylthioribulose 1-phosphate dehydratase / enolase-phosphatase E1: 114299341, 114299702, 114303792, 114316542.
(10) 1,2-Dihydroxy-5-(methylthio)pent-1-en-3-one <=> 4-Methylthio-2-oxobutanoic acid. 1,2-Dihydroxy-5-(methylthio)pent-1-en-3-one + Oxygen <=> 4-Methylthio-2-oxobutanoic acid + Formate (R07364, EC 1.13.11.54). Catalysed by 1,2-dihydroxy-3-keto-5-methylthiopentene dioxygenase: 114263100, 114307313, ARD4 (114315661), 114315683.
(11) 4-Methylthio-2-oxobutanoic acid => L-Methionine. 4-Methylthio-2-oxobutanoic acid + L-Glutamate <=> L-Methionine + 2-Oxoglutarate (R07396, EC 2.6.1.5). Catalysed by tyrosine aminotransferase: TAT7 (114259507), 114262236, 114269984, 114307352. Alternatively: L-Glutamine + 4-Methylthio-2-oxobutanoic acid <=> 2-Oxoglutaramate + L-Methionine (R12507, EC 2.6.1.117). Catalysed by L-glutamine---4-(methylsulfanyl)-2-oxobutanoate aminotransferase: 114279044.

Reaction sequence 18:
(1) L-Glutamate <=> L-Glutamyl-tRNA(Glu). tRNA(Glu) + L-Glutamate + ATP <=> L-Glutamyl-tRNA(Glu) + Diphosphate + AMP (R05578, EC 6.1.1.17). Catalysed by glutamyl-tRNA synthetase: 114283104, 114283425.
(2) L-Glutamyl-tRNA(Glu) <=> (S)-4-Amino-5-oxopentanoate. L-Glutamyl-tRNA(Glu) + NADPH + H+ <=> (S)-4-Amino-5-oxopentanoate + tRNA(Glu) + NADP+ (R04109, EC 1.2.1.70). Catalysed by glutamyl-tRNA reductase: 114285179, 114323330.
(3) (S)-4-Amino-5-oxopentanoate <=> 5-Aminolevulinate. 5-Aminolevulinate <=> (S)-4-Amino-5-oxopentanoate (R02272, EC 5.4.3.8). Catalysed by glutamate-1-semialdehyde 2,1-aminomutase: 114293435.
(4) 5-Aminolevulinate <=> Porphobilinogen. 2 5-Aminolevulinate <=> Porphobilinogen + 2 H2O (R00036, EC 4.2.1.24). Catalysed by porphobilinogen synthase: 114306410.
(5) Porphobilinogen <=> Hydroxymethylbilane. 4 Porphobilinogen + H2O <=> Hydroxymethylbilane + 4 Ammonia (R00084, EC 2.5.1.61). Catalysed by hydroxymethylbilane synthase: HEMC (114313177).
(6) Hydroxymethylbilane <=> Uroporphyrinogen III. Hydroxymethylbilane <=> Uroporphyrinogen III + H2O (R03165, EC 4.2.1.75). Catalysed by uroporphyrinogen-III synthase: HEMD (114271119).
(7) Uroporphyrinogen III <=> Coproporphyrinogen III. Uroporphyrinogen III <=> Coproporphyrinogen III + 4 CO2 (R03197, EC 4.1.1.37). Catalysed by uroporphyrinogen decarboxylase: HEME1 (114262818), HEME2 (114306111).
(8) Coproporphyrinogen III <=> Protoporphyrinogen IX. Coproporphyrinogen III + Oxygen <=> Protoporphyrinogen IX + 2 CO2 + 2 H2O (R03220, EC 1.3.3.3). Catalysed by coproporphyrinogen III oxidase: 114309290, 114309294.
(9) Protoporphyrinogen IX <=> Protoporphyrin. Protoporphyrinogen IX + 3 Oxygen <=> Protoporphyrin + 3 Hydrogen peroxide (R03222, EC 1.3.3.4). Catalysed by protoporphyrinogen/coproporphyrinogen III oxidase: HEMG2 (114255886), PPOX (114288685).
(10) Protoporphyrin <=> Heme. Protoporphyrin + Fe2+ <=> Heme + 2 H+ (R00310, EC 4.98.1.1). Catalysed by protoporphyrin/coproporphyrin ferrochelatase: 114265204, 114278495, 114284682.

Reaction sequence 19 (genes listed for only part of it):
(1) Chorismate <=> Isochorismate (R01717, EC 5.4.4.2). Catalysed by menaquinone-specific isochorismate synthase: EDS16 (114319071); isochorismate synthase / 2-succinyl-5-enolpyruvyl-6-hydroxy-3-cyclohexene-1-carboxylate synthase / 2-succinyl-6-hydroxy-2,4-cyclohexadiene-1-carboxylate synthase / o-succinylbenzoate synthase: 114282620.
(2) Isochorismate <=> 2-Succinyl-5-enolpyruvyl-6-hydroxy-3-cyclohexene-1-carboxylate. Isochorismate + 2-Oxoglutarate <=> 2-Succinyl-5-enolpyruvyl-6-hydroxy-3-cyclohexene-1-carboxylate + CO2 (R08165, EC 2.2.1.9). Catalysed by isochorismate synthase / 2-succinyl-5-enolpyruvyl-6-hydroxy-3-cyclohexene-1-carboxylate synthase / 2-succinyl-6-hydroxy-2,4-cyclohexadiene-1-carboxylate synthase / o-succinylbenzoate synthase: 114282620.
(3) 2-Succinyl-5-enolpyruvyl-6-hydroxy-3-cyclohexene-1-carboxylate <=> (1R,6R)-6-Hydroxy-2-succinylcyclohexa-2,4-diene-1-carboxylate. 2-Succinyl-5-enolpyruvyl-6-hydroxy-3-cyclohexene-1-carboxylate <=> (1R,6R)-6-Hydroxy-2-succinylcyclohexa-2,4-diene-1-carboxylate + Pyruvate (R08166, EC 4.2.99.20). Catalysed by isochorismate synthase / 2-succinyl-5-enolpyruvyl-6-hydroxy-3-cyclohexene-1-carboxylate synthase / 2-succinyl-6-hydroxy-2,4-cyclohexadiene-1-carboxylate synthase / o-succinylbenzoate synthase: 114282620.
(4) (1R,6R)-6-Hydroxy-2-succinylcyclohexa-2,4-diene-1-carboxylate <=> 2-Succinylbenzoate. 2-Succinylbenzoate + H2O <=> (1R,6R)-6-Hydroxy-2-succinylcyclohexa-2,4-diene-1-carboxylate (R04031, EC 4.2.1.113). Catalysed by isochorismate synthase / 2-succinyl-5-enolpyruvyl-6-hydroxy-3-cyclohexene-1-carboxylate synthase / 2-succinyl-6-hydroxy-2,4-cyclohexadiene-1-carboxylate synthase / o-succinylbenzoate synthase: 114282620.
(5) 2-Succinylbenzoate <=> 2-Succinylbenzoyl-CoA. ATP + 2-Succinylbenzoate + CoA <=> AMP + Diphosphate + 2-Succinylbenzoyl-CoA (R04030, EC 6.2.1.26). Catalysed by o-succinylbenzoate---CoA ligase: 114291591, AAE14 (114296299).
(6) 2-Succinylbenzoyl-CoA <=> 1,4-Dihydroxy-2-naphthoyl-CoA. 2-Succinylbenzoyl-CoA <=> 1,4-Dihydroxy-2-naphthoyl-CoA + H2O (R07263, EC 4.1.3.36). Catalysed by naphthoate synthase: 114299218, 114310242, ECHID (114310243).
(7) 1,4-Dihydroxy-2-naphthoyl-CoA <=> 1,4-Dihydroxy-2-naphthoate. 1,4-Dihydroxy-2-naphthoyl-CoA + H2O <=> 1,4-Dihydroxy-2-naphthoate + CoA (R07262, EC 3.1.2.28). Catalysed by 1,4-dihydroxy-2-naphthoyl-CoA hydrolase: 114256747, 114287347, 114313687, 114313950.
(8) 1,4-Dihydroxy-2-naphthoate <=> 2-Carboxy-1,4-naphthoquinone. Reaction R12254. No gene is listed for this step.
(9) 2-Carboxy-1,4-naphthoquinone + Phytyl diphosphate <=> 2-Phytyl-1,4-naphthoquinone. Phytyl diphosphate + 2-Carboxy-1,4-naphthoquinone <=> 2-Phytyl-1,4-naphthoquinone + Diphosphate + CO2 (R12255, EC 2.5.1.130). Catalysed by 2-carboxy-1,4-naphthoquinone phytyltransferase: ABC4 (114266782), 114299780.
(10) 2-Phytyl-1,4-naphthoquinone <=> Demethylphylloquinol. 2-Phytyl-1,4-naphthoquinone + NADPH + H+ <=> Demethylphylloquinol + NADP+ (R11061, EC 1.6.5.12). Catalysed by demethylphylloquinone reductase: NDC1 (114307524).
(11) Demethylphylloquinol <=> Phylloquinol. Demethylphylloquinol + S-Adenosyl-L-methionine <=> Phylloquinol + S-Adenosyl-L-homocysteine (R04994, EC 2.1.1.329). Catalysed by demethylphylloquinol methyltransferase: MENG (114313633).

Reaction sequence 20:
(1) GTP <=> 2,5-Diamino-6-(5-phospho-D-ribosylamino)pyrimidin-4(3H)-one. GTP + 4 H2O <=> Formate + 2,5-Diamino-6-(5-phospho-D-ribosylamino)pyrimidin-4(3H)-one + 2 Orthophosphate (R00425, EC 3.5.4.25). Catalysed by 3,4-dihydroxy 2-butanone 4-phosphate synthase / GTP cyclohydrolase II: 114259664, 114264718, 114284215, RIBA3 (114288551).
(2) 2,5-Diamino-6-(5-phospho-D-ribosylamino)pyrimidin-4(3H)-one <=> 5-Amino-6-(5'-phosphoribosylamino)uracil. 2,5-Diamino-6-(5-phospho-D-ribosylamino)pyrimidin-4(3H)-one + H2O <=> 5-Amino-6-(5'-phosphoribosylamino)uracil + Ammonia (R03459, EC 3.5.4.26). Catalysed by diaminohydroxyphosphoribosylaminopyrimidine deaminase / 5-amino-6-(5-phosphoribosylamino)uracil reductase: 114306789, 114321950.
(3) 5-Amino-6-(5'-phosphoribosylamino)uracil <=> 5-Amino-6-(5'-phospho-D-ribitylamino)uracil. 5-Amino-6-(5'-phospho-D-ribitylamino)uracil + NADP+ <=> 5-Amino-6-(5'-phosphoribosylamino)uracil + NADPH + H+ (R03458, EC 1.1.1.193). Catalysed by diaminohydroxyphosphoribosylaminopyrimidine deaminase / 5-amino-6-(5-phosphoribosylamino)uracil reductase: 114306789, 114321950.
(4) 5-Amino-6-(5'-phospho-D-ribitylamino)uracil <=> 5-Amino-6-(1-D-ribitylamino)uracil. 5-Amino-6-(5'-phospho-D-ribitylamino)uracil + H2O <=> 5-Amino-6-(1-D-ribitylamino)uracil + Orthophosphate (R07280, EC 3.1.3.104). Catalysed by FMN hydrolase / 5-amino-6-(5-phospho-D-ribitylamino)uracil phosphatase: FHY1 (114260402); 5-amino-6-(5-phospho-D-ribitylamino)uracil phosphatase: 114288992.
(5) New starting compound: D-Ribulose 5-phosphate <=> L-3,4-Dihydroxybutan-2-one 4-phosphate. D-Ribulose 5-phosphate <=> L-3,4-Dihydroxybutan-2-one 4-phosphate + Formate (R07281, EC 4.1.99.12). Catalysed by 3,4-dihydroxy 2-butanone 4-phosphate synthase / GTP cyclohydrolase II: 114259664, 114264718, 114284215, RIBA3.
(6) 5-Amino-6-(1-D-ribitylamino)uracil + L-3,4-Dihydroxybutan-2-one 4-phosphate <=> 6,7-Dimethyl-8-(D-ribityl)lumazine. 5-Amino-6-(1-D-ribitylamino)uracil + L-3,4-Dihydroxybutan-2-one 4-phosphate <=> 6,7-Dimethyl-8-(D-ribityl)lumazine + 2 H2O + Orthophosphate (R04457, EC 2.5.1.78). Catalysed by 6,7-dimethyl-8-ribityllumazine synthase: 114259280, 114302056, COS1 (114314310), 114315609.
(7) 6,7-Dimethyl-8-(D-ribityl)lumazine <=> Riboflavin. 2 6,7-Dimethyl-8-(D-ribityl)lumazine <=> Riboflavin + 5-Amino-6-(1-D-ribitylamino)uracil (R00066, EC 2.5.1.9). Catalysed by riboflavin synthase: 114265377, 114294164, 114299664.
(8) Riboflavin <=> FMN. ATP + Riboflavin <=> ADP + FMN (R00549, EC 2.7.1.26). Catalysed by riboflavin kinase / FMN hydrolase: 114279819, FMN/FHY (114318308).
(9) FMN <=> FAD. ATP + FMN <=> Diphosphate + FAD (R00161, EC 2.7.7.2). Catalysed by FAD synthetase: 114307939.

Reaction sequence 21:
(1) L-Leucine <=> 4-Methyl-2-oxopentanoate. L-Leucine + 2-Oxoglutarate <=> 4-Methyl-2-oxopentanoate + L-Glutamate (R01090, EC 2.6.1.42). Catalysed by branched-chain amino acid aminotransferase: 114261622, 114281259, 114298592, 114307861.
(2) 4-Methyl-2-oxopentanoate + Enzyme N6-(lipoyl)lysine => [Dihydrolipoyllysine-residue (2-methylpropanoyl)transferase] S-(3-methylbutanoyl)dihydrolipoyllysine. 4-Methyl-2-oxopentanoate + Thiamin diphosphate <=> 3-Methyl-1-hydroxybutyl-ThPP + CO2 (R07601, EC 1.2.4.4). Catalysed by 2-oxoisovalerate dehydrogenase E1 component subunit alpha: 114285554, 114285556; 2-oxoisovalerate dehydrogenase E1 component subunit beta: 114259854. Then: 3-Methyl-1-hydroxybutyl-ThPP + Enzyme N6-(lipoyl)lysine <=> [Dihydrolipoyllysine-residue (2-methylpropanoyl)transferase] S-(3-methylbutanoyl)dihydrolipoyllysine + Thiamin diphosphate (R07602, EC 1.2.4.4). Catalysed by 2-oxoisovalerate dehydrogenase E1 component subunit alpha: 114285554, 114285556; 2-oxoisovalerate dehydrogenase E1 component subunit beta: 114259854.
(3) [Dihydrolipoyllysine-residue (2-methylpropanoyl)transferase] S-(3-methylbutanoyl)dihydrolipoyllysine <=> 3-Methylbutanoyl-CoA + Enzyme N6-(dihydrolipoyl)lysine. 3-Methylbutanoyl-CoA + Enzyme N6-(dihydrolipoyl)lysine <=> CoA + [Dihydrolipoyllysine-residue (2-methylpropanoyl)transferase] S-(3-methylbutanoyl)dihydrolipoyllysine (R04097, EC 2.3.1.168). Catalysed by 2-oxoisovalerate dehydrogenase E2 component (dihydrolipoyl transacylase): BCE2 (114292809).
(4) Enzyme N6-(dihydrolipoyl)lysine <=> Enzyme N6-(lipoyl)lysine. Enzyme N6-(dihydrolipoyl)lysine + NAD+ <=> Enzyme N6-(lipoyl)lysine + NADH + H+ (R07618, EC 1.8.1.4). Catalysed by dihydrolipoyl dehydrogenase: 114258636, 114277661, 114291759.
(5) From the product of step 3: 3-Methylbutanoyl-CoA <=> 3-Methylcrotonyl-CoA. 3-Methylbutanoyl-CoA + FAD <=> 3-Methylcrotonyl-CoA + FADH2 (R04095, EC 1.3.8.4, 1.3.8.7). Catalysed by acyl-CoA dehydrogenase: IBR3; isovaleryl-CoA dehydrogenase: IVD (114323580).
(6) 3-Methylcrotonyl-CoA <=> 3-Methylglutaconyl-CoA. ATP + 3-Methylcrotonyl-CoA + HCO3- <=> ADP + Orthophosphate + 3-Methylglutaconyl-CoA (R04138, EC 6.4.1.4). Catalysed by 3-methylcrotonyl-CoA carboxylase alpha subunit: MCCA (114273365); 3-methylcrotonyl-CoA carboxylase beta subunit: MCCB (114300379).
(7) 3-Methylglutaconyl-CoA <=> (S)-3-Hydroxy-3-methylglutaryl-CoA. (S)-3-Hydroxy-3-methylglutaryl-CoA <=> 3-Methylglutaconyl-CoA + H2O (R02085, EC 4.2.1.18). Catalysed by methylglutaconyl-CoA hydratase: 114262621, 114262622, 114274138, 114281304, 114312972.
(8) (S)-3-Hydroxy-3-methylglutaryl-CoA <=> Acetoacetate. (S)-3-Hydroxy-3-methylglutaryl-CoA <=> Acetyl-CoA + Acetoacetate (R01360, EC 4.1.3.4). Catalysed by hydroxymethylglutaryl-CoA lyase: 114256129, 114257572, 114271705, 114282580.

Reaction sequence 22 (genes listed for only part of it):
(1) L-Aspartate <=> 4-Phospho-L-aspartate. ATP + L-Aspartate <=> ADP + 4-Phospho-L-aspartate (R00480, EC 2.7.2.4). Catalysed by aspartate kinase: 114279017, 114289145, 114298394, 114312242, 114318462; bifunctional aspartokinase / homoserine dehydrogenase 1: 114276858, 114285423, 114308284.
(2) 4-Phospho-L-aspartate <=> L-Aspartate 4-semialdehyde. L-Aspartate 4-semialdehyde + Orthophosphate + NADP+ <=> 4-Phospho-L-aspartate + NADPH + H+ (R02291, EC 1.2.1.11). Catalysed by aspartate-semialdehyde dehydrogenase: 114295897.
(3) L-Aspartate 4-semialdehyde <=> L-Homoserine. L-Homoserine + NAD+ <=> L-Aspartate 4-semialdehyde + NADH + H+ (R01773, EC 1.1.1.3). Catalysed by bifunctional aspartokinase / homoserine dehydrogenase 1: 114276858, 114285423, 114308284. Alternatively: L-Homoserine + NADP+ <=> L-Aspartate 4-semialdehyde + NADPH + H+ (R01775, EC 1.1.1.3). Catalysed by bifunctional aspartokinase / homoserine dehydrogenase 1: 114276858, 114285423, 114308284.
(4) L-Homoserine <=> O-Succinyl-L-homoserine. Reaction R01777. No gene is listed for this step.
(5) O-Succinyl-L-homoserine <=> L-Cystathionine. O-Succinyl-L-homoserine + L-Cysteine <=> L-Cystathionine + Succinate (R03260, EC 2.5.1.48). Catalysed by cystathionine gamma-synthase: MTO1 (114296518), 114315886.
(6) From the product of step 3: L-Homoserine <=> O-Phospho-L-homoserine. ATP + L-Homoserine <=> ADP + O-Phospho-L-homoserine (R01771, EC 2.7.1.39). Catalysed by homoserine kinase: 114264777, 114270800, 114292489.
(7) O-Phospho-L-homoserine <=> L-Cystathionine. O-Phospho-L-homoserine + L-Cysteine <=> L-Cystathionine + Orthophosphate (R13363, EC 2.5.1.160). Catalysed by plant cystathionine gamma-synthase: MTO1, 114315886.
(8) L-Cystathionine <=> L-Homocysteine. L-Cystathionine + H2O <=> L-Homocysteine + Ammonia + Pyruvate (R01286, EC 4.4.1.13). Catalysed by cysteine-S-conjugate beta-lyase: CBL (114288297).
(9) L-Homocysteine <=> L-Methionine. 5-Methyltetrahydropteroyltri-L-glutamate + L-Homocysteine <=> Tetrahydropteroyltri-L-glutamate + L-Methionine (R04405, EC 2.1.1.14). Catalysed by 5-methyltetrahydropteroyltriglutamate--homocysteine methyltransferase: 114259972, 114284145, 114314611.

Reaction sequence 23:
(1) D-Glyceraldehyde 3-phosphate + Pyruvate <=> 1-Deoxy-D-xylulose 5-phosphate. Pyruvate + D-Glyceraldehyde 3-phosphate <=> 1-Deoxy-D-xylulose 5-phosphate + CO2 (R05636, EC 2.2.1.7). Catalysed by 1-deoxy-D-xylulose-5-phosphate synthase: 114264886, DXPS3 (114269705), 114275769, 114283854, 114301937, 114309241.
(2) 1-Deoxy-D-xylulose 5-phosphate <=> 2-C-Methyl-D-erythritol 4-phosphate. 2-C-Methyl-D-erythritol 4-phosphate + NADP+ <=> 1-Deoxy-D-xylulose 5-phosphate + NADPH + H+ (R05688, EC 1.1.1.267). Catalysed by 1-deoxy-D-xylulose-5-phosphate reductoisomerase: DXR (114259865).
(3) 2-C-Methyl-D-erythritol 4-phosphate <=> 4-(Cytidine 5'-diphospho)-2-C-methyl-D-erythritol. 2-C-Methyl-D-erythritol 4-phosphate + CTP <=> 4-(Cytidine 5'-diphospho)-2-C-methyl-D-erythritol + Diphosphate (R05633, EC 2.7.7.60). Catalysed by 2-C-methyl-D-erythritol 4-phosphate cytidylyltransferase: 114323769.
(4) 4-(Cytidine 5'-diphospho)-2-C-methyl-D-erythritol <=> 2-Phospho-4-(cytidine 5'-diphospho)-2-C-methyl-D-erythritol. 4-(Cytidine 5'-diphospho)-2-C-methyl-D-erythritol + ATP <=> 2-Phospho-4-(cytidine 5'-diphospho)-2-C-methyl-D-erythritol + ADP (R05634, EC 2.7.1.148). Catalysed by 4-diphosphocytidyl-2-C-methyl-D-erythritol kinase: 114275276, 114306680.
(5) 2-Phospho-4-(cytidine 5'-diphospho)-2-C-methyl-D-erythritol <=> 2-C-Methyl-D-erythritol 2,4-cyclodiphosphate. 2-Phospho-4-(cytidine 5'-diphospho)-2-C-methyl-D-erythritol <=> 2-C-Methyl-D-erythritol 2,4-cyclodiphosphate + CMP (R05637, EC 4.6.1.12). Catalysed by 2-C-methyl-D-erythritol 2,4-cyclodiphosphate synthase: 114261498, ISPF (114279313), 114316125.
(6) 2-C-Methyl-D-erythritol 2,4-cyclodiphosphate <=> 1-Hydroxy-2-methyl-2-butenyl 4-diphosphate. 2-C-Methyl-D-erythritol 2,4-cyclodiphosphate + 2 Reduced ferredoxin <=> 1-Hydroxy-2-methyl-2-butenyl 4-diphosphate + H2O + 2 Oxidized ferredoxin (R08689, EC 1.17.7.1). Catalysed by (E)-4-hydroxy-3-methylbut-2-enyl-diphosphate synthase: 114273242, 114308174. Alternatively: 1-Hydroxy-2-methyl-2-butenyl 4-diphosphate + H2O + Oxidized flavodoxin <=> 2-C-Methyl-D-erythritol 2,4-cyclodiphosphate + Reduced flavodoxin (R10859, EC 1.17.7.3). Catalysed by (E)-4-hydroxy-3-methylbut-2-enyl-diphosphate synthase: 114273242, 114308174.
(7) 1-Hydroxy-2-methyl-2-butenyl 4-diphosphate <=> Isopentenyl diphosphate. 1-Hydroxy-2-methyl-2-butenyl 4-diphosphate + 2 Reduced ferredoxin + 2 H+ <=> Isopentenyl diphosphate + 2 Oxidized ferredoxin + H2O (R05884, EC 1.17.7.4). Catalysed by 4-hydroxy-3-methylbut-2-en-1-yl diphosphate reductase: HDR (114306092).
(8) Isopentenyl diphosphate <=> Dimethylallyl diphosphate (R01123, EC 5.3.3.2). Catalysed by isopentenyl-diphosphate Delta-isomerase: 114293715, 114299532.

Reaction sequence 24:
(1) L-Aspartate <=> 4-Phospho-L-aspartate. Reaction R00480 (114279017, 114289145, 114298394, 114312242, 114318462, 114276858, 114285423, 114308284), as in step 1 of reaction sequence 22.
(2) 4-Phospho-L-aspartate <=> L-Aspartate 4-semialdehyde. Reaction R02291 (114295897), as in step 2 of reaction sequence 22.
(3) L-Aspartate 4-semialdehyde <=> (2S,4S)-4-Hydroxy-2,3,4,5-tetrahydrodipicolinate. L-Aspartate 4-semialdehyde + Pyruvate <=> (2S,4S)-4-Hydroxy-2,3,4,5-tetrahydrodipicolinate + H2O (R10147, EC 4.3.3.7). Catalysed by 4-hydroxy-tetrahydrodipicolinate synthase: 114302473.
(4) (2S,4S)-4-Hydroxy-2,3,4,5-tetrahydrodipicolinate <=> 2,3,4,5-Tetrahydrodipicolinate. 2,3,4,5-Tetrahydrodipicolinate + NAD+ + H2O <=> (2S,4S)-4-Hydroxy-2,3,4,5-tetrahydrodipicolinate + NADH + H+ (R04198, EC 1.17.1.8). Catalysed by 4-hydroxy-tetrahydrodipicolinate reductase: 114267819, 114291259, 114293744. Alternatively: 2,3,4,5-Tetrahydrodipicolinate + NADP+ + H2O <=> (2S,4S)-4-Hydroxy-2,3,4,5-tetrahydrodipicolinate + NADPH + H+ (R04199, EC 1.17.1.8). Catalysed by 4-hydroxy-tetrahydrodipicolinate reductase: 114267819, 114291259, 114293744.
(5) 2,3,4,5-Tetrahydrodipicolinate <=> LL-2,6-Diaminoheptanedioate. LL-2,6-Diaminoheptanedioate + 2-Oxoglutarate <=> 2,3,4,5-Tetrahydrodipicolinate + L-Glutamate + H2O (R07613, EC 2.6.1.83). Catalysed by LL-diaminopimelate aminotransferase: 114278448, 114283187, 114318244, AGD2 (114323316).
(6) LL-2,6-Diaminoheptanedioate <=> meso-2,6-Diaminoheptanedioate (R02735, EC 5.1.1.7). Catalysed by diaminopimelate epimerase: 114269959.
(7) meso-2,6-Diaminoheptanedioate <=> L-Lysine. meso-2,6-Diaminoheptanedioate <=> L-Lysine + CO2 (R00451, EC 4.1.1.20). Catalysed by diaminopimelate decarboxylase: 114264671, 114264693, 114300003.

Reaction sequence 25:
(1) ADP <=> dADP. dADP + Thioredoxin disulfide + H2O <=> Thioredoxin + ADP (R02017, EC 1.17.4.1). Catalysed by ribonucleoside-diphosphate reductase subunit M1: 114258763, RNR1 (114296021), 114315016; ribonucleoside-diphosphate reductase subunit M2: 114259360, 114262633, 114265729, TSO2 (114309373), 114314166.

This pathway is Metabolic pathways - Camellia sinensis (tea plant).
KEGG pathway csin01100
